GCA_042849935.1 (dienerlab/2026_strain_course): dimethyl sulfide biosynthesis from methionine
Organism: an organism or community that the file does not name
4 reactions and 11 genes.

1. L-methionine methanethiol-lyase (deaminating;2-oxobutanoate-forming), EC 4.4.1.11
   H2O + L-Methionine -> NH3 + MTTL + 2-Oxobutyrate  (cytosol)
   Genes: BAABZL010000001_1_1858 or BAABZL010000001_1_2180 or BAABZL010000001_1_2603

2. Selenomethionine methanethiol-lyase (deaminating), EC 4.4.1.1, 4.4.1.28
   H2O + Selenomethionine <-> NH3 + 2-Oxobutyrate + Methaneselenol  (cytosol)
   Genes: BAABZL010000001_1_1858 or BAABZL010000001_1_2180 or BAABZL010000001_1_2343 or BAABZL010000001_1_2603 or BAABZL010000001_1_3591 or BAABZL010000001_1_3595 or BAABZL010000001_1_4588 or BAABZL010000001_1_4590 or BAABZL010000001_1_5362 or BAABZL010000001_1_5589 or BAABZL010000001_1_5822

3. L-methionine methanethiol-lyase, EC 4.4.1.11
   L-Methionine <-> MTTL + 2-Aminobut-2-enoate  (cytosol)
   Genes: BAABZL010000001_1_1858 or BAABZL010000001_1_2180 or BAABZL010000001_1_2603

4. 2-Aminobut-2-enoate aminohydrolase (spontaneous), EC 4.4.1.1, 4.4.1.28
   H2O + 2-Aminobut-2-enoate -> NH3 + 2-Oxobutyrate  (cytosol)
   Genes: BAABZL010000001_1_1858 or BAABZL010000001_1_2180 or BAABZL010000001_1_2343 or BAABZL010000001_1_2603 or BAABZL010000001_1_3591 or BAABZL010000001_1_3595 or BAABZL010000001_1_4588 or BAABZL010000001_1_4590 or BAABZL010000001_1_5362 or BAABZL010000001_1_5589 or BAABZL010000001_1_5822

Genes: BAABZL010000001_1_1858, BAABZL010000001_1_2180, BAABZL010000001_1_2603, BAABZL010000001_1_2343, BAABZL010000001_1_3591, BAABZL010000001_1_3595, BAABZL010000001_1_4588, BAABZL010000001_1_4590, BAABZL010000001_1_5362, BAABZL010000001_1_5589, BAABZL010000001_1_5822